Pentose Phosphate Pathway in an organism that the file does not name
Subsystem of test_dfba_model (Halo-GEM), a genome-scale metabolic model of an organism that the file does not name. It holds 15 reactions and 8 genes.

1. 6-phosphogluconate dehydratase (No1), EC 4.2.1.12
   6-Phospho-D-gluconate + 4.03148e-05 prot_TD01GL001444 → 2-Dehydro-3-deoxy-D-gluconate 6-phosphate + H2O  (cytosol)
   Genes: TD01GL001444
   Rhea 17277, 17278; KEGG R02036; MetaNetX MNXR97898

2. 2-dehydro-3-deoxy-phosphogluconate aldolase (No1), EC 4.1.2.14, 4.1.2.55
   2-Dehydro-3-deoxy-D-gluconate 6-phosphate + 1.14333e-05 prot_TD01GL001439 → Glyceraldehyde 3-phosphate + Pyruvate  (cytosol)
   Genes: TD01GL001439
   Rhea 17089, 17090; KEGG R05605; MetaNetX MNXR97897

3. Transaldolase (No1), EC 2.2.1.2
   Sedoheptulose 7-phosphate + Glyceraldehyde 3-phosphate + 3.26678e-06 prot_TD01GL001283 → D-Erythrose 4-phosphate + D-Fructose 6-phosphate  (cytosol)
   Genes: TD01GL001283
   Rhea 17053, 17054; KEGG R01827; MetaNetX MNXR104715

4. Transaldolase (reversible) (No1), EC 2.2.1.2
   D-Erythrose 4-phosphate + D-Fructose 6-phosphate + 5.66783e-06 prot_TD01GL001283 → Sedoheptulose 7-phosphate + Glyceraldehyde 3-phosphate  (cytosol)
   Genes: TD01GL001283
   Rhea 17053, 17054; KEGG R01827; MetaNetX MNXR104715

5. Phosphofructokinase (s7p) (No1), EC 2.7.1.-, 2.7.1.11
   ATP + Sedoheptulose 7-phosphate + 0.000264989 prot_TD01GL002038 → ADP + Sedoheptulose 1,7-bisphosphate + H+  (cytosol)
   Genes: TD01GL002038
   Rhea 31443, 31444; KEGG R01843; MetaNetX MNXR102510

6. Transketolase (reversible) (No1), EC 2.2.1.1
   Sedoheptulose 7-phosphate + Glyceraldehyde 3-phosphate + 1.02889e-06 prot_TD01GL000053 → Alpha-D-Ribose 5-phosphate + D-Xylulose 5-phosphate  (cytosol)
   Genes: TD01GL000053
   MetaNetX MNXR104868

7. Transketolase (No1), EC 2.2.1.1
   Alpha-D-Ribose 5-phosphate + D-Xylulose 5-phosphate + 0.00339796 prot_TD01GL000053 → Sedoheptulose 7-phosphate + Glyceraldehyde 3-phosphate  (cytosol)
   Genes: TD01GL000053
   MetaNetX MNXR104868

8. Transketolase (reversible) (No1), EC 2.2.1.1
   D-Fructose 6-phosphate + Glyceraldehyde 3-phosphate + 1.14858e-05 prot_TD01GL000053 → D-Erythrose 4-phosphate + D-Xylulose 5-phosphate  (cytosol)
   Genes: TD01GL000053
   Rhea 27626, 27627; KEGG R01830; MetaNetX MNXR104869

9. Transketolase (No1), EC 2.2.1.1
   D-Erythrose 4-phosphate + D-Xylulose 5-phosphate + 0.000394345 prot_TD01GL000053 → D-Fructose 6-phosphate + Glyceraldehyde 3-phosphate  (cytosol)
   Genes: TD01GL000053
   Rhea 27626, 27627; KEGG R01830; MetaNetX MNXR104869

10. Ribulose 5-phosphate 3-epimerase (reversible) (No1), EC 5.1.3.1
   D-Xylulose 5-phosphate + 1.88766e-08 prot_TD01GL001222 → D-Ribulose 5-phosphate  (cytosol)
   Genes: TD01GL001222
   Rhea 13677, 13678; KEGG R01529; MetaNetX MNXR104083

11. Ribulose 5-phosphate 3-epimerase (No1), EC 5.1.3.1
   D-Ribulose 5-phosphate + 6.11857e-06 prot_TD01GL001222 → D-Xylulose 5-phosphate  (cytosol)
   Genes: TD01GL001222
   Rhea 13677, 13678; KEGG R01529; MetaNetX MNXR104083

12. Ribose-5-phosphate isomerase (reversible) (No1), EC 5.3.1.6
   D-Ribulose 5-phosphate + 6.9799e-07 prot_TD01GL000020 → Alpha-D-Ribose 5-phosphate  (cytosol)
   Genes: TD01GL000020
   MetaNetX MNXR104084

13. Ribose-5-phosphate isomerase (No1), EC 5.3.1.6
   Alpha-D-Ribose 5-phosphate + 4.07374e-07 prot_TD01GL000020 → D-Ribulose 5-phosphate  (cytosol)
   Genes: TD01GL000020
   MetaNetX MNXR104084

14. Glucose 6-phosphate dehydrogenase (No1), EC 1.1.1.363, 1.1.1.49
   D-Glucose 6-phosphate + NADP+ + 0.00139433 prot_TD01GL001437 → 6-phospho-D-glucono-1,5-lactone + NADPH + H+  (cytosol)
   Genes: TD01GL001437
   Rhea 15841, 15842; KEGG R00835; MetaNetX MNXR99907

15. Glucose 6-phosphate dehydrogenase (reversible) (No1), EC 1.1.1.363, 1.1.1.49
   6-phospho-D-glucono-1,5-lactone + NADPH + H+ + 2.11918 prot_TD01GL001437 → D-Glucose 6-phosphate + NADP+  (cytosol)
   Genes: TD01GL001437
   Rhea 15841, 15842; KEGG R00835; MetaNetX MNXR99907